One subsystem of Gut microbiome atlas model msp_0714c, a genome-scale metabolic model of Selenomonas bovis (metagenomic species pangenome msp_0714c): 9 reactions.
The model file names no subsystems; reactions are grouped by the subsystem or pathway that their identifiers have in BiGG, VMH, KEGG or MetaCyc, so a group may be only a fragment of its pathway.

- H2O + GTP => Formamidopyrimidine nucleoside triphosphate in the cytosol. GTP 7,8-8,9-dihydrolase (EC 3.5.4.16), no gene assigned.
- H2O + Formamidopyrimidine nucleoside triphosphate <=> Formate + H+ + 2,5-Diaminopyrimidine nucleoside triphosphate in the cytosol. Formamidopyrimidine nucleoside triphosphate 7,8-8,9-dihydrolase (EC 3.5.4.16), no gene assigned.
- 2,5-Diaminopyrimidine nucleoside triphosphate <=> 2,5-Diamino-6-(5'-triphosphoryl-3',4'-trihydroxy-2'-oxopentyl)- amino-4-oxopyrimidine in the cytosol. GTP 7,8-8,9-dihydrolase (EC 3.5.4.16, 6.-.-.-), no gene assigned.
- 2,5-Diamino-6-(5'-triphosphoryl-3',4'-trihydroxy-2'-oxopentyl)- amino-4-oxopyrimidine => H2O + 7,8-Dihydroneopterin 3'-triphosphate in the cytosol. 2-Amino-4-hydroxy-6-(erythro-1,2,3-trihydroxypropyl) (EC 3.5.4.16), no gene assigned.
- 7,8-Dihydroneopterin 3'-triphosphate <=> H+ + Triphosphate + 6-Pyruvoyltetrahydropterin in the cytosol. 2-Amino-4-hydroxy-6-(erythro-1,2,3-trihydroxypropyl) (EC 4.2.3.12), no gene assigned.
- L-Glutamine + Chorismate => L-Glutamate + ADC in the cytosol. chorismate:L-glutamine aminotransferase (EC 2.6.1.85), no gene assigned.
- ATP + L-Glutamate + Tetrahydrofolate => ADP + Phosphate + H+ + THF-L-glutamate in the cytosol. Tetrahydrofolate:L-glutamate gamma-ligase (ADP-forming) (EC 6.3.2.17), no gene assigned.
- ATP + L-Glutamate + Dihydropteroate => ADP + Phosphate + H+ + Dihydrofolate in the cytosol. 7,8-dihydropteroate:L-glutamate ligase (ADP-forming) (EC 6.3.2.12, 6.3.2.17), no gene assigned.
- Dihydroneopterin <=> Glycolaldehyde + 6-hydroxymethyl dihydropterin in the cytosol. 2-Amino-4-hydroxy-6-(D-erythro-1,2,3-trihydroxypropyl)-7,8- (EC 4.1.2.25), no gene assigned.

Subsystem: Folate biosynthesis